# Acarbose and validamycin biosynthesis - Salmonella enterica subsp. enterica serovar Javiana
KEGG pathway senj00525
Organism: Salmonella enterica subsp. enterica serovar Javiana (Prokaryotes > Bacteria > Enterobacteria > Salmonella)
The steps and any description are KEGG's general ones. This genome's genes are matched to them by orthology.
Class: Metabolism > Biosynthesis of other secondary metabolites

Reactions:
D-Glucose 1-phosphate => dTDP-glucose. dTTP + D-Glucose 1-phosphate <=> Diphosphate + dTDP-glucose (R02328, EC 2.7.7.24). Catalysed by glucose-1-phosphate thymidylyltransferase: CFSAN001992_00950.
dTDP-glucose => dTDP-4-oxo-6-deoxy-D-glucose. dTDP-glucose <=> dTDP-4-oxo-6-deoxy-D-glucose + H2O (R06513, EC 4.2.1.46). Catalysed by dTDP-glucose 4,6-dehydratase: CFSAN001992_00940, CFSAN001992_14050.
